EMBL GEMs Exiguobacterium aurantiacum DSM 6208: Starch metabolism
Organism: Exiguobacterium aurantiacum DSM 6208
3 reactions and 2 genes.
The model file names no subsystems; reactions are grouped by the subsystem or pathway that their identifiers have in BiGG, VMH, KEGG or MetaCyc, so a group may be only a fragment of its pathway.

reaction | equation | compartment | EC | gene rule | PMID
Starch hydrolysis by alpha-1,4-amylase and alpha-1,6 pullulanase | 499 H2O + Starch n=1200 repeat units (300 repeat units amylose, 900 repeat units amylopectin, corresponds to potatoe starch) → 100 D-Glucose + 100 Maltose + 300 Maltotriose | extracellular space | - | WP_029334492.1 and WP_029335766.1 | -
Amylose hydrolysis by alpha-1,4-amylase | 199 H2O + Amylose (n=300 repeat units, alpha-1,4-glc) → 100 D-Glucose + 100 Maltose | extracellular space | - | WP_029335766.1 | -
Pullulane hydrolysis by alpha-1,6 pullulanase and ? | 399 H2O + Pullulan (n=1200 repeat units, alpha-1,4 and alph-1,6 bounds) → 400 Maltotriose | extracellular space | - | WP_029334492.1 | -